Biosynthesis of nucleotide sugars - Shewanella acanthi
KEGG pathway sach01250
Organism: Shewanella acanthi (Prokaryotes > Bacteria > other Gammaproteobacteria > Shewanella)
Derived from the reference map by orthology, which does not show that the pathway is active here.
Only part of this genome's gene assignments is listed here.
Class: Pathway map

[UDP-MurNAc biosynthesis, Fru-6P => UDP-MurNAc (module M00995, complete in this genome)]
1) D-Fructose 6-phosphate => D-Glucosamine 6-phosphate. L-Glutamine + D-Fructose 6-phosphate <=> L-Glutamate + D-Glucosamine 6-phosphate (R00768, EC 2.6.1.16). Catalysed by glutamine---fructose-6-phosphate transaminase (isomerizing): K0H61_13160, glmS (K0H61_17630).
2) D-Glucosamine 6-phosphate => alpha-D-Glucosamine 1-phosphate. alpha-D-Glucosamine 1-phosphate <=> D-Glucosamine 6-phosphate (R02060, EC 5.4.2.10). Catalysed by phosphoglucosamine mutase: glmM (K0H61_04310).
3) alpha-D-Glucosamine 1-phosphate => N-Acetyl-alpha-D-glucosamine 1-phosphate. Acetyl-CoA + alpha-D-Glucosamine 1-phosphate <=> CoA + N-Acetyl-alpha-D-glucosamine 1-phosphate (R05332, EC 2.3.1.157). Catalysed by bifunctional UDP-N-acetylglucosamine pyrophosphorylase / glucosamine-1-phosphate N-acetyltransferase: glmU (K0H61_17645).
4) N-Acetyl-alpha-D-glucosamine 1-phosphate => UDP-N-acetyl-alpha-D-glucosamine. UTP + N-Acetyl-alpha-D-glucosamine 1-phosphate <=> Diphosphate + UDP-N-acetyl-alpha-D-glucosamine (R00416, EC 2.7.7.23). Catalysed by bifunctional UDP-N-acetylglucosamine pyrophosphorylase / glucosamine-1-phosphate N-acetyltransferase: glmU.
5) UDP-N-acetyl-alpha-D-glucosamine => UDP-N-acetyl-3-(1-carboxyvinyl)-D-glucosamine. Phosphoenolpyruvate + UDP-N-acetyl-alpha-D-glucosamine <=> UDP-N-acetyl-3-(1-carboxyvinyl)-D-glucosamine + Orthophosphate (R00660, EC 2.5.1.7). Catalysed by UDP-N-acetylglucosamine 1-carboxyvinyltransferase: murA (K0H61_02650).
6) UDP-N-acetyl-3-(1-carboxyvinyl)-D-glucosamine => UDP-N-acetylmuramate. UDP-N-acetylmuramate + NAD+ <=> UDP-N-acetyl-3-(1-carboxyvinyl)-D-glucosamine + NADH + H+ (R03191, EC 1.3.1.98). Catalysed by UDP-N-acetylmuramate dehydrogenase: murB (K0H61_00660). Alternatively: UDP-N-acetylmuramate + NADP+ <=> UDP-N-acetyl-3-(1-carboxyvinyl)-D-glucosamine + NADPH + H+ (R03192, EC 1.3.1.98). Catalysed by UDP-N-acetylmuramate dehydrogenase: murB.

[UDP-MurNAc biosynthesis, anhMurNAc => UDP-MurNAc (module M00996, complete in this genome)]
1) 1,6-Anhydro-N-acetyl-beta-muramate => N-Acetylmuramic acid 6-phosphate. ATP + 1,6-Anhydro-N-acetyl-beta-muramate + H2O <=> ADP + N-Acetylmuramic acid 6-phosphate (R12755, EC 2.7.1.170). Catalysed by anhydro-N-acetylmuramic acid kinase: K0H61_12895.
2) N-Acetylmuramic acid 6-phosphate => N-Acetylmuramate. N-Acetylmuramic acid 6-phosphate + H2O <=> N-Acetylmuramate + Orthophosphate (R11785, EC 3.1.3.105). Catalysed by N-acetyl-D-muramate 6-phosphate phosphatase: K0H61_09190.
3) N-Acetylmuramate => N-Acetylmuramic acid alpha-1-phosphate. N-Acetylmuramate + ATP <=> N-Acetylmuramic acid alpha-1-phosphate + ADP (R11024, EC 2.7.1.221). Catalysed by N-acetylmuramate 1-kinase: K0H61_13585.
4) N-Acetylmuramic acid alpha-1-phosphate => UDP-N-acetylmuramate. N-Acetylmuramic acid alpha-1-phosphate + UTP <=> UDP-N-acetylmuramate + Diphosphate (R11025, EC 2.7.7.99). Catalysed by N-acetyl-alpha-D-muramate 1-phosphate uridylyltransferase: K0H61_13580.

[CMP-KDO biosynthesis, ribulose-5P => CMP-KDO (module M00063, complete in this genome)]
1) D-Ribulose 5-phosphate => D-Arabinose 5-phosphate. Reaction R01530.
2) D-Arabinose 5-phosphate => 3-Deoxy-D-manno-octulosonate 8-phosphate. 3-Deoxy-D-manno-octulosonate 8-phosphate + Orthophosphate <=> Phosphoenolpyruvate + D-Arabinose 5-phosphate + H2O (R03254, EC 2.5.1.55). Catalysed by 2-dehydro-3-deoxyphosphooctonate aldolase (KDO 8-P synthase): kdsA (K0H61_03315).
3) 3-Deoxy-D-manno-octulosonate 8-phosphate => 3-Deoxy-D-manno-octulosonate. 3-Deoxy-D-manno-octulosonate 8-phosphate + H2O <=> 3-Deoxy-D-manno-octulosonate + Orthophosphate (R03350, EC 3.1.3.45). Catalysed by 3-deoxy-D-manno-octulosonate 8-phosphate phosphatase (KDO 8-P phosphatase): kdsC (K0H61_02610).
4) 3-Deoxy-D-manno-octulosonate => CMP-3-deoxy-D-manno-octulosonate. CTP + 3-Deoxy-D-manno-octulosonate <=> Diphosphate + CMP-3-deoxy-D-manno-octulosonate (R03351, EC 2.7.7.38). Catalysed by 3-deoxy-manno-octulosonate cytidylyltransferase (CMP-KDO synthetase): kdsB (K0H61_08215).

[dTDP-L-Rha biosynthesis, Glc-1P => dTDP-L-Rha (module M00793, complete in this genome)]
1) D-Glucose 1-phosphate => dTDP-glucose. dTTP + D-Glucose 1-phosphate <=> Diphosphate + dTDP-glucose (R02328, EC 2.7.7.24). Catalysed by glucose-1-phosphate thymidylyltransferase: rfbA (K0H61_05815).
2) dTDP-glucose => dTDP-4-oxo-6-deoxy-D-glucose. dTDP-glucose <=> dTDP-4-oxo-6-deoxy-D-glucose + H2O (R06513, EC 4.2.1.46). Catalysed by dTDP-glucose 4,6-dehydratase: rfbB (K0H61_05810).
3) dTDP-4-oxo-6-deoxy-D-glucose <=> dTDP-4-dehydro-beta-L-rhamnose (R06514, EC 5.1.3.13). Catalysed by dTDP-4-dehydrorhamnose 3,5-epimerase: rfbC (K0H61_05825).
4) dTDP-4-dehydro-beta-L-rhamnose => dTDP-L-rhamnose. Reaction R02777.

[UDP-GlcA/GalA biosynthesis, UDP-Glc => UDP-GlcA => UDP-GalA (module M00999, complete in this genome)]
1) UDP-glucose => UDP-glucuronate. UDP-glucose + H2O + 2 NAD+ <=> UDP-glucuronate + 2 NADH + 2 H+ (R00286, EC 1.1.1.22). Catalysed by UDPglucose 6-dehydrogenase: K0H61_17155.
2) UDP-glucuronate <=> UDP-D-galacturonate (R01385, EC 5.1.3.6). Catalysed by UDP-glucuronate 4-epimerase: K0H61_17160.

[UDP-ManNAcA biosynthesis, UDP-GlcNAc => UDP-ManNAcA (module M01014, complete in this genome)]
1) UDP-N-acetyl-alpha-D-glucosamine <=> UDP-N-acetyl-D-mannosamine (R00420, EC 5.1.3.14). Catalysed by UDP-N-acetylglucosamine 2-epimerase (non-hydrolysing): wecB (K0H61_05770).
2) UDP-N-acetyl-D-mannosamine => UDP-N-acetyl-D-mannosaminouronate. UDP-N-acetyl-D-mannosamine + 2 NAD+ + H2O <=> UDP-N-acetyl-D-mannosaminouronate + 2 NADH + 2 H+ (R03317, EC 1.1.1.336). Catalysed by UDP-N-acetyl-D-mannosaminuronic acid dehydrogenase: wecC (K0H61_05775).

[ADP-LDmanHep biosynthesis, sedoheptulose-7P => ADP-LDmanHep (module M00064, partly present)]
1) Sedoheptulose 7-phosphate <=> D-glycero-beta-D-manno-Heptose 7-phosphate (R05645, EC 5.3.1.28). Catalysed by D-sedoheptulose 7-phosphate isomerase: K0H61_16260.
2) D-glycero-beta-D-manno-Heptose 7-phosphate => D-glycero-beta-D-manno-Heptose 1,7-bisphosphate. ATP + D-glycero-beta-D-manno-Heptose 7-phosphate <=> ADP + D-glycero-beta-D-manno-Heptose 1,7-bisphosphate (R05646, EC 2.7.1.167). Catalysed by D-beta-D-heptose 7-phosphate kinase / D-beta-D-heptose 1-phosphate adenosyltransferase: hldE (K0H61_03575).
3) D-glycero-beta-D-manno-Heptose 1,7-bisphosphate => D-glycero-beta-D-manno-Heptose 1-phosphate. D-glycero-beta-D-manno-Heptose 1,7-bisphosphate + H2O <=> D-glycero-beta-D-manno-Heptose 1-phosphate + Orthophosphate (R05647, EC 3.1.3.82). Catalysed by D-glycero-D-manno-heptose 1,7-bisphosphate phosphatase: gmhB (K0H61_06745).
4) D-glycero-beta-D-manno-Heptose 1-phosphate => ADP-D-glycero-beta-D-manno-heptose. ATP + D-glycero-beta-D-manno-Heptose 1-phosphate <=> Diphosphate + ADP-D-glycero-beta-D-manno-heptose (R05644, EC 2.7.7.70). Catalysed by D-beta-D-heptose 7-phosphate kinase / D-beta-D-heptose 1-phosphate adenosyltransferase: hldE.
5) ADP-D-glycero-beta-D-manno-heptose => ADP-L-glycero-beta-D-manno-heptose. Reaction R05176.

[UDP-Glc biosynthesis, Glc => UDP-Glc (module M00549, partly present)]
1) alpha-D-Glucose => alpha-D-Glucose 6-phosphate. Reaction R01786 or R02189.
2) alpha-D-Glucose 6-phosphate => D-Glucose 1-phosphate. D-Glucose 1-phosphate <=> alpha-D-Glucose 6-phosphate (R00959, EC 5.4.2.2). Catalysed by phosphoglucomutase: pgm (K0H61_08750).
3) D-Glucose 1-phosphate => UDP-glucose. UTP + D-Glucose 1-phosphate <=> Diphosphate + UDP-glucose (R00289, EC 2.7.7.9). Catalysed by UTP--glucose-1-phosphate uridylyltransferase: galU (K0H61_11695).

[GDP-DDmanHep biosynthesis, sedoheptulose-7P => GDP-DDmanHep (module M01028, partly present)]
1) Sedoheptulose 7-phosphate <=> D-glycero-alpha-D-manno-Heptose 7-phosphate (R09769, EC 5.3.1.28). Catalysed by D-sedoheptulose 7-phosphate isomerase: K0H61_16260.
2) D-glycero-alpha-D-manno-Heptose 7-phosphate => D-glycero-alpha-D-manno-Heptose 1,7-bisphosphate. Reaction R09770.
3) D-glycero-alpha-D-manno-Heptose 1,7-bisphosphate => D-glycero-alpha-D-manno-Heptose 1-phosphate. D-glycero-alpha-D-manno-Heptose 1,7-bisphosphate + H2O <=> D-glycero-alpha-D-manno-Heptose 1-phosphate + Orthophosphate (R09771, EC 3.1.3.83). Catalysed by D-glycero-D-manno-heptose 1,7-bisphosphate phosphatase: gmhB.
4) D-glycero-alpha-D-manno-Heptose 1-phosphate => GDP-D-glycero-alpha-D-manno-heptose. Reaction R09772.

[GDP-Man biosynthesis, Man => GDP-Man (module M01015, partly present)]
1) D-Mannose => D-Mannose 6-phosphate. Reaction R01326.
2) D-Mannose 6-phosphate <=> D-Mannose 1-phosphate (R01818, EC 5.4.2.8). Catalysed by phosphomannomutase: K0H61_05840, K0H61_11420.
3) D-Mannose 1-phosphate => GDP-mannose. GTP + D-Mannose 1-phosphate <=> Diphosphate + GDP-mannose (R00885, EC 2.7.7.13). Catalysed by mannose-1-phosphate guanylyltransferase: K0H61_05835.

[Further reactions]
  alpha-D-Galactose => alpha-D-Galactose 1-phosphate. ATP + alpha-D-Galactose <=> ADP + alpha-D-Galactose 1-phosphate (R01092, EC 2.7.1.6). Catalysed by galactokinase: galK (K0H61_15170).
  UDP-glucose <=> UDP-alpha-D-galactose (R00291, EC 5.1.3.2). Catalysed by UDP-glucose 4-epimerase: galE (K0H61_11700).
  D-Glucose 1-phosphate => ADP-glucose. ATP + D-Glucose 1-phosphate <=> Diphosphate + ADP-glucose (R00948, EC 2.7.7.27). Catalysed by glucose-1-phosphate adenylyltransferase: glgC (K0H61_12255).
  alpha-D-Glucose 6-phosphate <=> D-Fructose 6-phosphate (R13199, EC 5.3.1.9). Catalysed by glucose-6-phosphate isomerase: pgi (K0H61_13310).
  N-Acetyl-D-glucosamine => N-Acetyl-alpha-D-glucosamine 1-phosphate. N-Acetyl-D-glucosamine + ATP <=> N-Acetyl-alpha-D-glucosamine 1-phosphate + ADP (R08968, EC 2.7.1.162, 2.7.1.-). Catalysed by N-acetylmuramate 1-kinase: K0H61_13585.
  D-Fructose => D-Fructose 6-phosphate. ATP + D-Fructose <=> ADP + D-Fructose 6-phosphate (R00760, EC 2.7.1.4). Catalysed by fructokinase: mak (K0H61_01735), mak (K0H61_09735), mak (K0H61_11735).

[Modules complete in this genome]
  CMP-KDO biosynthesis, ribulose-5P => CMP-KDO (M00063)
  dTDP-L-Rha biosynthesis, Glc-1P => dTDP-L-Rha (M00793)
  UDP-GlcNAc biosynthesis, prokaryotes, Fru-6P => UDP-GlcNAc (M00909)
  UDP-MurNAc biosynthesis, Fru-6P => UDP-MurNAc (M00995)
  UDP-GlcA/GalA biosynthesis, UDP-Glc => UDP-GlcA => UDP-GalA (M00999)
  UDP-ManNAcA biosynthesis, UDP-GlcNAc => UDP-ManNAcA (M01014)
  UDP-MurNAc biosynthesis, anhMurNAc => UDP-MurNAc (M00996)
